Pathway: Fatty acid degradation - Burkholderia oklahomensis C6786
KEGG pathway boc00071
Organism: Burkholderia oklahomensis C6786 (Prokaryotes > Bacteria > Betaproteobacteria > Burkholderia)
Genes are placed on KEGG's reference pathway by orthology. The organism may not use every step.
Class: Metabolism > Lipid metabolism

[beta-Oxidation (module M00087, complete in this genome)]
1. Palmitoyl-CoA => trans-Hexadec-2-enoyl-CoA. Palmitoyl-CoA + FAD <=> trans-Hexadec-2-enoyl-CoA + FADH2 (R01279, EC 1.3.8.7, 1.3.8.8). Catalysed by acyl-CoA dehydrogenase: BG90_1104, BG90_34, BG90_3402, BG90_371, BG90_4327, BG90_4532, BG90_981; long-chain-acyl-CoA dehydrogenase: BG90_1516.
2. trans-Hexadec-2-enoyl-CoA <=> (S)-3-Hydroxyhexadecanoyl-CoA. (S)-3-Hydroxyhexadecanoyl-CoA <=> trans-Hexadec-2-enoyl-CoA + H2O (R04738, EC 4.2.1.17). Catalysed by enoyl-CoA hydratase: BG90_1994; 3-hydroxyacyl-CoA dehydrogenase / enoyl-CoA hydratase / 3-hydroxybutyryl-CoA epimerase: BG90_1514.
3. (S)-3-Hydroxyhexadecanoyl-CoA <=> 3-Oxopalmitoyl-CoA. (S)-3-Hydroxyhexadecanoyl-CoA + NAD+ <=> 3-Oxopalmitoyl-CoA + NADH + H+ (R04737, EC 1.1.1.35). Catalysed by 3-hydroxyacyl-CoA dehydrogenase / enoyl-CoA hydratase / 3-hydroxybutyryl-CoA epimerase: BG90_1514; 3-hydroxyacyl-CoA dehydrogenase: BG90_1168, BG90_3114, BG90_944.
4. 3-Oxopalmitoyl-CoA <=> Tetradecanoyl-CoA + Acetyl-CoA. Tetradecanoyl-CoA + Acetyl-CoA <=> CoA + 3-Oxopalmitoyl-CoA (R03991, EC 2.3.1.16). Catalysed by acetyl-CoA acyltransferase: BG90_3116, BG90_943.
5. Tetradecanoyl-CoA => trans-Tetradec-2-enoyl-CoA. Tetradecanoyl-CoA + FAD <=> trans-Tetradec-2-enoyl-CoA + FADH2 (R03990, EC 1.3.8.7, 1.3.8.8). Catalysed by acyl-CoA dehydrogenase: BG90_1104, BG90_34, BG90_3402, BG90_371, BG90_4327, BG90_4532, BG90_981; long-chain-acyl-CoA dehydrogenase: BG90_1516.
6. trans-Tetradec-2-enoyl-CoA <=> (S)-3-Hydroxytetradecanoyl-CoA. (S)-3-Hydroxytetradecanoyl-CoA <=> trans-Tetradec-2-enoyl-CoA + H2O (R04740, EC 4.2.1.17). Catalysed by enoyl-CoA hydratase: BG90_1994; 3-hydroxyacyl-CoA dehydrogenase / enoyl-CoA hydratase / 3-hydroxybutyryl-CoA epimerase: BG90_1514.
7. (S)-3-Hydroxytetradecanoyl-CoA <=> 3-Oxotetradecanoyl-CoA. (S)-3-Hydroxytetradecanoyl-CoA + NAD+ <=> 3-Oxotetradecanoyl-CoA + NADH (R04739, EC 1.1.1.35). Catalysed by 3-hydroxyacyl-CoA dehydrogenase / enoyl-CoA hydratase / 3-hydroxybutyryl-CoA epimerase: BG90_1514; 3-hydroxyacyl-CoA dehydrogenase: BG90_1168, BG90_3114, BG90_944.
8. 3-Oxotetradecanoyl-CoA <=> Lauroyl-CoA + Acetyl-CoA. Lauroyl-CoA + Acetyl-CoA <=> CoA + 3-Oxotetradecanoyl-CoA (R03858, EC 2.3.1.16). Catalysed by acetyl-CoA acyltransferase: BG90_3116, BG90_943.
9. Lauroyl-CoA => 2-trans-Dodecenoyl-CoA. Lauroyl-CoA + FAD <=> 2-trans-Dodecenoyl-CoA + FADH2 (R03857, EC 1.3.8.7, 1.3.8.8). Catalysed by acyl-CoA dehydrogenase: BG90_1104, BG90_34, BG90_3402, BG90_371, BG90_4327, BG90_4532, BG90_981; long-chain-acyl-CoA dehydrogenase: BG90_1516.
10. 2-trans-Dodecenoyl-CoA <=> (S)-3-Hydroxydodecanoyl-CoA. (S)-3-Hydroxydodecanoyl-CoA <=> 2-trans-Dodecenoyl-CoA + H2O (R04170, EC 4.2.1.17). Catalysed by enoyl-CoA hydratase: BG90_1994; 3-hydroxyacyl-CoA dehydrogenase / enoyl-CoA hydratase / 3-hydroxybutyryl-CoA epimerase: BG90_1514.
11. (S)-3-Hydroxydodecanoyl-CoA <=> 3-Oxododecanoyl-CoA. (S)-3-Hydroxydodecanoyl-CoA + NAD+ <=> 3-Oxododecanoyl-CoA + NADH + H+ (R04741, EC 1.1.1.35). Catalysed by 3-hydroxyacyl-CoA dehydrogenase / enoyl-CoA hydratase / 3-hydroxybutyryl-CoA epimerase: BG90_1514; 3-hydroxyacyl-CoA dehydrogenase: BG90_1168, BG90_3114, BG90_944.
12. 3-Oxododecanoyl-CoA <=> Decanoyl-CoA + Acetyl-CoA. Decanoyl-CoA + Acetyl-CoA <=> CoA + 3-Oxododecanoyl-CoA (R04742, EC 2.3.1.16). Catalysed by acetyl-CoA acyltransferase: BG90_3116, BG90_943.
13. Decanoyl-CoA => trans-Dec-2-enoyl-CoA. Decanoyl-CoA + FAD <=> trans-Dec-2-enoyl-CoA + FADH2 (R04754, EC 1.3.8.7, 1.3.8.8). Catalysed by acyl-CoA dehydrogenase: BG90_1104, BG90_34, BG90_3402, BG90_371, BG90_4327, BG90_4532, BG90_981; long-chain-acyl-CoA dehydrogenase: BG90_1516.
14. trans-Dec-2-enoyl-CoA <=> (S)-Hydroxydecanoyl-CoA. (S)-Hydroxydecanoyl-CoA <=> trans-Dec-2-enoyl-CoA + H2O (R04744, EC 4.2.1.17). Catalysed by enoyl-CoA hydratase: BG90_1994; 3-hydroxyacyl-CoA dehydrogenase / enoyl-CoA hydratase / 3-hydroxybutyryl-CoA epimerase: BG90_1514.
15. (S)-Hydroxydecanoyl-CoA <=> 3-Oxodecanoyl-CoA. (S)-Hydroxydecanoyl-CoA + NAD+ <=> 3-Oxodecanoyl-CoA + NADH + H+ (R04743, EC 1.1.1.35). Catalysed by 3-hydroxyacyl-CoA dehydrogenase: BG90_1168, BG90_3114, BG90_944.
16. 3-Oxodecanoyl-CoA <=> Octanoyl-CoA + Acetyl-CoA. Octanoyl-CoA + Acetyl-CoA <=> CoA + 3-Oxodecanoyl-CoA (R03778, EC 2.3.1.16). Catalysed by acetyl-CoA acyltransferase: BG90_3116, BG90_943.
17. Octanoyl-CoA => trans-Oct-2-enoyl-CoA. Octanoyl-CoA + FAD <=> trans-Oct-2-enoyl-CoA + FADH2 (R03777, EC 1.3.8.7, 1.3.8.8). Catalysed by acyl-CoA dehydrogenase: BG90_1104, BG90_34, BG90_3402, BG90_371, BG90_4327, BG90_4532, BG90_981; long-chain-acyl-CoA dehydrogenase: BG90_1516.
18. trans-Oct-2-enoyl-CoA <=> (S)-3-Hydroxyoctanoyl-CoA. (S)-3-Hydroxyoctanoyl-CoA <=> trans-Oct-2-enoyl-CoA + H2O (R04746, EC 4.2.1.17). Catalysed by enoyl-CoA hydratase: BG90_1994; 3-hydroxyacyl-CoA dehydrogenase / enoyl-CoA hydratase / 3-hydroxybutyryl-CoA epimerase: BG90_1514.
19. (S)-3-Hydroxyoctanoyl-CoA <=> 3-Oxooctanoyl-CoA. (S)-3-Hydroxyoctanoyl-CoA + NAD+ <=> 3-Oxooctanoyl-CoA + NADH + H+ (R04745, EC 1.1.1.35). Catalysed by 3-hydroxyacyl-CoA dehydrogenase / enoyl-CoA hydratase / 3-hydroxybutyryl-CoA epimerase: BG90_1514; 3-hydroxyacyl-CoA dehydrogenase: BG90_1168, BG90_3114, BG90_944.
20. 3-Oxooctanoyl-CoA <=> Hexanoyl-CoA + Acetyl-CoA. Hexanoyl-CoA + Acetyl-CoA <=> CoA + 3-Oxooctanoyl-CoA (R04747, EC 2.3.1.16). Catalysed by acetyl-CoA acyltransferase: BG90_3116, BG90_943.
21. Hexanoyl-CoA => trans-Hex-2-enoyl-CoA. Hexanoyl-CoA + FAD <=> trans-Hex-2-enoyl-CoA + FADH2 (R04751, EC 1.3.8.7, 1.3.8.8). Catalysed by acyl-CoA dehydrogenase: BG90_1104, BG90_34, BG90_3402, BG90_371, BG90_4327, BG90_4532, BG90_981; long-chain-acyl-CoA dehydrogenase: BG90_1516.
22. trans-Hex-2-enoyl-CoA <=> (S)-Hydroxyhexanoyl-CoA. (S)-Hydroxyhexanoyl-CoA <=> trans-Hex-2-enoyl-CoA + H2O (R04749, EC 4.2.1.17). Catalysed by enoyl-CoA hydratase: BG90_1994; 3-hydroxyacyl-CoA dehydrogenase / enoyl-CoA hydratase / 3-hydroxybutyryl-CoA epimerase: BG90_1514.
23. (S)-Hydroxyhexanoyl-CoA <=> 3-Oxohexanoyl-CoA. (S)-Hydroxyhexanoyl-CoA + NAD+ <=> 3-Oxohexanoyl-CoA + NADH + H+ (R04748, EC 1.1.1.35). Catalysed by 3-hydroxyacyl-CoA dehydrogenase / enoyl-CoA hydratase / 3-hydroxybutyryl-CoA epimerase: BG90_1514; 3-hydroxyacyl-CoA dehydrogenase: BG90_1168, BG90_3114, BG90_944.
24. 3-Oxohexanoyl-CoA <=> Butanoyl-CoA + Acetyl-CoA. Acetyl-CoA + Butanoyl-CoA <=> CoA + 3-Oxohexanoyl-CoA (R01177, EC 2.3.1.16, 2.3.1.9). Catalysed by acetyl-CoA C-acetyltransferase: BG90_1217, BG90_1515, BG90_3240, BG90_3246; acetyl-CoA acyltransferase: BG90_3116, BG90_943.
25. Butanoyl-CoA => Crotonoyl-CoA. Butanoyl-CoA + FAD <=> FADH2 + Crotonoyl-CoA (R01175, EC 1.3.8.7). Catalysed by acyl-CoA dehydrogenase: BG90_1104, BG90_34, BG90_3402, BG90_371, BG90_4327, BG90_4532, BG90_981.
26. Crotonoyl-CoA <=> (S)-3-Hydroxybutanoyl-CoA. (S)-3-Hydroxybutanoyl-CoA <=> Crotonoyl-CoA + H2O (R03026, EC 4.2.1.17). Catalysed by enoyl-CoA hydratase: BG90_1994; 3-hydroxyacyl-CoA dehydrogenase / enoyl-CoA hydratase / 3-hydroxybutyryl-CoA epimerase: BG90_1514.
27. (S)-3-Hydroxybutanoyl-CoA <=> Acetoacetyl-CoA. (S)-3-Hydroxybutanoyl-CoA + NAD+ <=> Acetoacetyl-CoA + NADH + H+ (R01975, EC 1.1.1.35). Catalysed by 3-hydroxyacyl-CoA dehydrogenase / enoyl-CoA hydratase / 3-hydroxybutyryl-CoA epimerase: BG90_1514; 3-hydroxyacyl-CoA dehydrogenase: BG90_1168, BG90_3114, BG90_944.
28. Acetoacetyl-CoA <=> Acetyl-CoA. 2 Acetyl-CoA <=> CoA + Acetoacetyl-CoA (R00238, EC 2.3.1.16, 2.3.1.9). Catalysed by acetyl-CoA C-acetyltransferase: BG90_1217, BG90_1515, BG90_3240, BG90_3246; acetyl-CoA acyltransferase: BG90_3116, BG90_943.

[Further reactions]
* Hexadecanoic acid <=> Palmitoyl-CoA. ATP + Hexadecanoic acid + CoA <=> AMP + Palmitoyl-CoA + Diphosphate (R01280, EC 6.2.1.3). Catalysed by long-chain-fatty-acid---CoA ligase: BG90_2002, BG90_2531, BG90_3542, BG90_4319, BG90_771.
* (S)-3-Hydroxybutanoyl-CoA <=> (R)-3-Hydroxybutanoyl-CoA (R03276, EC 5.1.2.3). Catalysed by 3-hydroxyacyl-CoA dehydrogenase / enoyl-CoA hydratase / 3-hydroxybutyryl-CoA epimerase: BG90_1514.
* Glutaryl-CoA => Crotonoyl-CoA. Glutaryl-CoA + FAD <=> FADH2 + Crotonoyl-CoA + CO2 (R02487, EC 1.3.8.6). Catalysed by glutaryl-CoA dehydrogenase: BG90_2319.
* Primary alcohol <=> Aldehyde. Primary alcohol + NAD+ <=> Aldehyde + NADH + H+ (R00623, EC 1.1.1.1). Catalysed by S-(hydroxymethyl)glutathione dehydrogenase / alcohol dehydrogenase: BG90_812; alcohol dehydrogenase, propanol-preferring: adhA (BG90_4431), BG90_4456.
* Aldehyde <=> Fatty acid. Aldehyde + NAD+ + H2O <=> Fatty acid + NADH + H+ (R00631, EC 1.2.1.3). Catalysed by aldehyde dehydrogenase (NAD+): BG90_3256, BG90_572.
* Fatty acid => omega-Hydroxy fatty acid. Fatty acid + Oxygen + 2 Reduced rubredoxin + 2 H+ <=> omega-Hydroxy fatty acid + 2 Oxidized rubredoxin + H2O (R01347, EC 1.14.15.3). Catalysed by alkane 1-monooxygenase: BG90_2747.
* Oxidized rubredoxin => Reduced rubredoxin. 2 Reduced rubredoxin + NAD+ + H+ <=> 2 Oxidized rubredoxin + NADH (R02000, EC 1.18.1.3). Catalysed by 3-phenylpropionate/trans-cinnamate dioxygenase ferredoxin reductase component: BG90_5516.
* Reduced rubredoxin + Alkane => Primary alcohol + Oxidized rubredoxin. Alkane + 2 Reduced rubredoxin + Oxygen + 2 H+ <=> 2 Oxidized rubredoxin + Primary alcohol + H2O (R02281, EC 1.14.15.3). Catalysed by alkane 1-monooxygenase: BG90_2747.

[Modules complete in this genome]
* beta-Oxidation, acyl-CoA synthesis (M00086)
* beta-Oxidation (M00087)
